Sulfur metabolism - Mycolicibacterium gilvum Spyr1
KEGG pathway msp00920
Organism: Mycolicibacterium gilvum Spyr1 (Prokaryotes > Bacteria > Actinomycetota > Mycolicibacterium)
Derived from the reference map by orthology, which does not show that the pathway is active here.
Class: Metabolism > Energy metabolism

[Assimilatory sulfate reduction, sulfate => H2S (module M00176, complete in this genome)]
Step 1: Sulfate <=> Adenylyl sulfate. ATP + Sulfate <=> Diphosphate + Adenylyl sulfate (R00529, EC 2.7.7.4). Catalysed by bifunctional enzyme CysN/CysC: sulfate adenylyltransferase subunit 1 (Mspyr1_17030); sulfate adenylyltransferase subunit 2: Mspyr1_17020.
Step 2: Adenylyl sulfate => 3'-Phosphoadenylyl sulfate. ATP + Adenylyl sulfate <=> ADP + 3'-Phosphoadenylyl sulfate (R00509, EC 2.7.1.25). Catalysed by bifunctional enzyme CysN/CysC: sulfate adenylyltransferase subunit 1.
Step 3: 3'-Phosphoadenylyl sulfate => Sulfite. Thioredoxin + 3'-Phosphoadenylyl sulfate <=> Thioredoxin disulfide + Sulfite + Adenosine 3',5'-bisphosphate (R02021, EC 1.8.4.8). Catalysed by phosphoadenosine phosphosulfate reductase: Mspyr1_21220.
Step 4: Sulfite <=> Hydrogen sulfide. Hydrogen sulfide + 3 NADP+ + 3 H2O <=> Sulfite + 3 NADPH + 3 H+ (R00858, EC 1.8.1.2). Catalysed by sulfite reductase (NADPH) flavoprotein alpha-component: Mspyr1_04100, Mspyr1_23490. Alternatively: Hydrogen sulfide + 6 Oxidized ferredoxin + 3 H2O <=> Sulfite + 6 Reduced ferredoxin + 6 H+ (R00859, EC 1.8.7.1). Catalysed by sulfite reductase (ferredoxin): Mspyr1_21230.

[Further reactions]
* 3-(Methylthio)propanoate => 3-(Methylthio)propanoyl-CoA. ATP + 3-(Methylthio)propanoate + CoA <=> AMP + Diphosphate + 3-(Methylthio)propanoyl-CoA (R10820, EC 6.2.1.44). Catalysed by 3-(methylthio)propionyl---CoA ligase: Mspyr1_09700.
* O-Acetyl-L-serine + Hydrogen sulfide => L-Cysteine. O-Acetyl-L-serine + Hydrogen sulfide <=> L-Cysteine + Acetate (R00897, EC 2.5.1.47). Catalysed by cysteine synthase: Mspyr1_48150.
* 3'-Phosphoadenylyl sulfate => Adenylyl sulfate. 3'-Phosphoadenylyl sulfate + H2O <=> Adenylyl sulfate + Orthophosphate (R00508, EC 3.1.3.7). Catalysed by 3'(2'), 5'-bisphosphate nucleotidase: Mspyr1_23630, Mspyr1_17040; bifunctional oligoribonuclease and PAP phosphatase NrnA: Mspyr1_33820.
* O-Succinyl-L-homoserine + Hydrogen sulfide => Succinate + L-Homocysteine. O-Succinyl-L-homoserine + Hydrogen sulfide <=> L-Homocysteine + Succinate (R01288, EC 2.5.1.48, 2.5.1.-). Catalysed by cystathionine gamma-synthase: Mspyr1_14700; O-succinylhomoserine sulfhydrylase: Mspyr1_05580.
* Hydrogen sulfide => Polysulfide. n Hydrogen sulfide + n Quinone <=> Polysulfide + n Hydroquinone (R10152, EC 1.8.5.4). Catalysed by sulfide:quinone oxidoreductase: Mspyr1_52040, Mspyr1_55560.
* Thiosulfate => Sulfite. Thiosulfate + Cyanide ion <=> Sulfite + Thiocyanate (R01931, EC 2.8.1.1). Catalysed by thiosulfate/3-mercaptopyruvate sulfurtransferase: Mspyr1_41890, Mspyr1_10320, Mspyr1_47150, Mspyr1_54680.
* L-Homoserine => O-Succinyl-L-homoserine. Succinyl-CoA + L-Homoserine <=> CoA + O-Succinyl-L-homoserine (R01777, EC 2.3.1.46). Catalysed by homoserine O-acetyltransferase/O-succinyltransferase: Mspyr1_42920.
* Alkanesulfonate => Sulfite. Alkanesulfonate + Reduced FMN + Oxygen <=> Aldehyde + FMN + Sulfite + H2O (R07210, EC 1.14.14.5). Catalysed by FMN reductase: Mspyr1_18390.
* Methanesulfonic acid => Sulfite. Methanesulfonic acid + Reduced FMN + Oxygen <=> FMN + Sulfite + H2O + Formaldehyde (R10206, EC 1.14.14.34, 1.14.14.5). Catalysed by FMN reductase: Mspyr1_18390.

[Other genes on the map]
* Mspyr1_21150: sulfate/thiosulfate-binding protein [K23163]
* Mspyr1_21160: sulfate ABC transporter, permease protein CysT [K02046]
* Mspyr1_21170: sulfate ABC transporter, permease protein CysW [K02047]
* Mspyr1_21180: sulfate ABC transporter, ATP-binding protein [K02045; EC 7.3.2.3]
* Mspyr1_24770: ABC-type nitrate/sulfonate/bicarbonate transport system, periplasmic component [K15553]
* Mspyr1_24760: ABC-type nitrate/sulfonate/bicarbonate transport system, permease component [K15554]
* Mspyr1_24750: ABC-type nitrate/sulfonate/bicarbonate transport system, ATPase component [K15555; EC 7.6.2.14]

[Modules complete in this genome]
* Assimilatory sulfate reduction, sulfate => H2S (M00176)
